BPE_RA4 (Devlin-Moyer/macaw): Lysine degradation
Organism: an organism or community that the file does not name
12 reactions and 20 genes.

1. L-lysine,NADPH:oxygen oxidoreductase (6-hydroxylating) (R00448), EC 1.14.13.59
   NADPH + Oxygen + L-Lysine + H+ <-> H2O + NADP+ + N6-Hydroxy-L-lysine  (system)
   Genes: BP2456

2. Butanoyl-CoA:acetoacetate CoA-transferase (R01365), EC 2.8.3.9
   Butanoyl-CoA + Acetoacetate -> Butanoic acid + Acetoacetyl-CoA  (system)
   Genes: BP1789

3. 2-Oxoadipate:lipoamde 2-oxidoreductase(decarboxylating and acceptor-succinylating) (R01940), EC 1.2.4.2
   2-Oxoadipate + Enzyme N6-(lipoyl)lysine <-> CO2 + [Dihydrolipoyllysine-residue succinyltransferase] S-glutaryldihydrolipoyllysine  (system)
   Genes: BP1124

4. Glutaryl-CoA:dihydrolipoamide S-succinyltransferase (R02571), EC 2.3.1.61
   Glutaryl-CoA + Enzyme N6-(dihydrolipoyl)lysine <-> CoA + [Dihydrolipoyllysine-residue succinyltransferase] S-glutaryldihydrolipoyllysine  (system)
   Genes: BP1125

5. L-pipecolate:NADP+ 2-oxidoreductase (R02203), EC 1.5.1.1, 1.5.1.21
   NADP+ + L-Pipecolate <-> NADPH + H+ + Delta1-Piperideine-2-carboxylate  (system)
   Genes: BP0379 or BP2521

6. 5-Aminopentanoate:2-oxoglutarate aminotransferase (R02274), EC 2.6.1.48
   2-Oxoglutarate + 5-Aminopentanoate <-> L-Glutamate + 5-Oxopentanoate  (system)
   Genes: BP2298 or BP1977

7. glutarate-semialdehyde:NAD+ oxidoreductase (R02401), EC 1.2.1.20
   H2O + NAD+ + 5-Oxopentanoate <-> NADH + H+ + Glutarate  (system)
   Genes: BP0465 or BP0757 or BP1976 or BP0207 or BP0360 or BP0919

8. glutaryl-CoA:electron-transfer flavoprotein 2,3-oxidoreductase (decarboxylating) (R02488), EC 1.3.8.6
   Glutaryl-CoA + Electron-transferring flavoprotein <-> CO2 + Crotonoyl-CoA + Reduced electron-transferring flavoprotein  (system)
   Genes: BP1537

9. butanoyl-CoA:NADP+ 2,3-oxidoreductase (R09738), EC 1.3.1.86
   NADP+ + Butanoyl-CoA <-> NADPH + H+ + Crotonoyl-CoA  (system)
   Genes: BP2864 or BP0777

10. D-Lysine:2-oxocarboxylate aminotransferase (R02851), EC 2.6.1.21
   2-Oxo acid + D-Lysine <-> D-Amino acid + 6-Amino-2-oxohexanoate  (system)
   Genes: BP0103 or BP0769

11. 4-Trimethylammoniobutanal:NAD+ 1-oxidoreductase; (R03283), EC 1.2.1.3, 1.2.1.47
   H2O + NAD+ + 4-Trimethylammoniobutanal -> NADH + H+ + 4-Trimethylammoniobutanoate  (system)
   Genes: BP0465 or BP0207 or BP0919

12. N2-citryl-N6-acetyl-N6-hydroxy-L-lysine:N6-acetyl-N6-hydroxy-L-lysine ligase (AMP-forming) (R10091), EC 6.3.2.39
   ATP + N6-Acetyl-N6-hydroxy-L-lysine + N2-Citryl-N6-acetyl-N6-hydroxy-L-lysine <-> Diphosphate + AMP + Aerobactin  (system)
   Genes: BP2458